One subsystem of SRR9219873.asm1 (Gibbons-Lab/2021_microbiome_course_data), a genome-scale metabolic model of an organism or community that the file does not name: 73 reactions and 3 genes.
The model file names no subsystems; reactions are grouped by the subsystem or pathway that their identifiers have in BiGG, VMH, KEGG or MetaCyc, so a group may be only a fragment of its pathway.

1. 3 Hydroxyacyl ACPCoA Transacylase
   (R)-3-Hydroxyoctanoyl-[acyl-carrier protein] + CoA ⇌ Acyl carrier protein + (R)-Hydroxyoctanoyl-CoA  (cytosol)

2. R hydroxy acyl CoA thioesterase  C80
   (R)-Hydroxyoctanoyl-CoA + H2O → 3 hydroxyoctanoic acid + CoA + H+  (cytosol)
   Genes: k141_134_42

3. R 3 Hydroxyacid Acyl CoA Synthetase  C80
   3 hydroxyoctanoic acid + ATP + CoA → (R)-Hydroxyoctanoyl-CoA + AMP + Diphosphate  (cytosol)
   Genes: k141_41_167

4. 3R  3 Hydroxyacyl CoANADP oxidoreductase, EC 1.1.1.36
   3-Oxooctanoyl-CoA + H+ + NADPH ⇌ (R)-Hydroxyoctanoyl-CoA + NADP+  (cytosol)
   Genes: k141_128_67

5. R 3 Hydroxyacid Acyl CoA Synthetase  C40
   ATP + (R)-3-Hydroxybutanoate + CoA → (R)-3-Hydroxybutyryl-CoA + AMP + Diphosphate  (cytosol)
   Genes: k141_41_167

6. 3 Hydroxy 4 Acetylthiobutanoyl CoA Hydrolase
   3 Hydroxy 4 acetylthiobutanyl CoA + H2O → 3 Hydroxy 4 acetylthiobutanoic acid + CoA + H+  (cytosol)
   Genes: k141_134_42

7. 3R  3 Hydroxyacyl CoANADP oxidoreductase, EC 1.1.1.36
   3-Oxodecanoyl-CoA + H+ + NADPH ⇌ (R)-Hydroxydecanoyl-CoA + NADP+  (cytosol)
   Genes: k141_128_67

8. R hydroxy acyl CoA thioesterase  C100
   (R)-Hydroxydecanoyl-CoA + H2O → 3 hydroxydecanoic acid + CoA + H+  (cytosol)
   Genes: k141_134_42

9. R 3 Hydroxyacid Acyl CoA Synthetase  C100
   3 hydroxydecanoic acid + ATP + CoA → (R)-Hydroxydecanoyl-CoA + AMP + Diphosphate  (cytosol)
   Genes: k141_41_167

10. 3R  3 Hydroxyacyl CoANADP oxidoreductase
   3 oxo 4Z decenoyl CoA + H+ + NADPH ⇌ 3 Hydroxy 4Z decenoyl CoA + NADP+  (cytosol)
   Genes: k141_128_67

11. 3 hydroxyacyl Coa dehydratase   R  3 hydroxy  4Z  decenyl CoA
   3 Hydroxy 4Z decenoyl CoA ⇌ 2 trans 4 cis decadienoyl CoA + H2O  (cytosol)

12. R hydroxy phenyl acyl CoA thioesterase  C101
   3 Hydroxy 4Z decenoyl CoA + H2O → 3 Hydroxy 4Z decenic acid + CoA + H+  (cytosol)
   Genes: k141_134_42

13. R 3 Hydroxyacid Acyl CoA Synthetase  C101
   3 Hydroxy 4Z decenic acid + ATP + CoA → 3 Hydroxy 4Z decenoyl CoA + AMP + Diphosphate  (cytosol)
   Genes: k141_41_167

14. R  Hydroxyacyl CoANADP oxidoreductase
   3-Oxododecanoyl-CoA + H+ + NADPH ⇌ (R)-3-Hydroxydodecanoyl-CoA + NADP+  (cytosol)
   Genes: k141_128_67

15. R hydroxy acyl CoA thioesterase  C120
   (R)-3-Hydroxydodecanoyl-CoA + H2O → 3 Hydroxydodecanoic acid + CoA + H+  (cytosol)
   Genes: k141_134_42

16. R 3 Hydroxyacid Acyl CoA Synthetase  C120
   3 Hydroxydodecanoic acid + ATP + CoA → (R)-3-Hydroxydodecanoyl-CoA + AMP + Diphosphate  (cytosol)
   Genes: k141_41_167

17. R  Hydroxyacyl CoANADP oxidoreductase
   3 oxo 5Z dodedecenyl CoA + H+ + NADPH ⇌ (R)-Hydroxydodecanoyl-5-en-CoA + NADP+  (cytosol)
   Genes: k141_128_67

18. R hydroxy acyl CoA thioesterase  C121
   (R)-Hydroxydodecanoyl-5-en-CoA + H2O → 3 Hydroxydodecanoic 5 en acid + CoA + H+  (cytosol)
   Genes: k141_134_42

19. R 3 Hydroxyacid Acyl CoA Synthetase  C121
   3 Hydroxydodecanoic 5 en acid + ATP + CoA → (R)-Hydroxydodecanoyl-5-en-CoA + AMP + Diphosphate  (cytosol)
   Genes: k141_41_167

20. R  Hydroxyacyl CoANADP oxidoreductase
   3 oxo 6Z dodedecenyl CoA + H+ + NADPH ⇌ 3 hydroxy 6Z dodedecenyl CoA + NADP+  (cytosol)
   Genes: k141_128_67

21. R hydroxy acyl CoA thioesterase  C121d6
   3 hydroxy 6Z dodedecenyl CoA + H2O → 3 Hydroxydodecanoic 6 en acid + CoA + H+  (cytosol)
   Genes: k141_134_42

22. R 3 Hydroxyacid Acyl CoA Synthetase  C121d6
   3 Hydroxydodecanoic 6 en acid + ATP + CoA → 3 hydroxy 6Z dodedecenyl CoA + AMP + Diphosphate  (cytosol)
   Genes: k141_41_167

23. 3R  3 Hydroxyacyl CoANADP oxidoreductase, EC 1.1.1.36
   3-Oxotetradecanoyl-CoA + H+ + NADPH ⇌ (R)-3-hydroxytetradecanoyl-coa + NADP+  (cytosol)
   Genes: k141_128_67

24. R hydroxy acyl CoA thioesterase  C140
   (R)-3-hydroxytetradecanoyl-coa + H2O → 3 Hydroxytetradecanoic acid + CoA + H+  (cytosol)
   Genes: k141_134_42

25. R 3 Hydroxyacid Acyl CoA Synthetase  C140
   3 Hydroxytetradecanoic acid + ATP + CoA → (R)-3-hydroxytetradecanoyl-coa + AMP + Diphosphate  (cytosol)
   Genes: k141_41_167

26. R  Hydroxyacyl CoANADP oxidoreductase
   3 oxo 5Z tetradecenyl CoA + H+ + NADPH ⇌ 3 hydroxy 5Z tetradecenyl CoA + NADP+  (cytosol)
   Genes: k141_128_67

27. R hydroxy acyl CoA thioesterase  C141
   3 hydroxy 5Z tetradecenyl CoA + H2O → 3 hydroxy 5Z tetradecenic acid + CoA + H+  (cytosol)
   Genes: k141_134_42

28. R 3 Hydroxyacid Acyl CoA Synthetase  C141
   3 hydroxy 5Z tetradecenic acid + ATP + CoA → 3 hydroxy 5Z tetradecenyl CoA + AMP + Diphosphate  (cytosol)
   Genes: k141_41_167

29. R  Hydroxyacyl CoANADP oxidoreductase
   3 oxo 7Z tetradecenyl CoA + H+ + NADPH ⇌ (R)-3-hydroxy-cis-myristol-7-eoyl-CoA + NADP+  (cytosol)
   Genes: k141_128_67

30. R hydroxy acyl CoA thioesterase  C141
   (R)-3-hydroxy-cis-myristol-7-eoyl-CoA + H2O → 3 hydroxy cis myristol 7 en + CoA + H+  (cytosol)
   Genes: k141_134_42

31. R 3 Hydroxyacid Acyl CoA Synthetase  C141
   3 hydroxy cis myristol 7 en + ATP + CoA → (R)-3-hydroxy-cis-myristol-7-eoyl-CoA + AMP + Diphosphate  (cytosol)
   Genes: k141_41_167

32. R  Hydroxyacyl CoANADP oxidoreductase
   3 oxo 5Z 8Z tetradec dienyl CoA + H+ + NADPH ⇌ 3 hydroxy 5Z 8Z tetradecedienyl CoA + NADP+  (cytosol)
   Genes: k141_128_67

33. R hydroxy acyl CoA thioesterase  C142
   3 hydroxy 5Z 8Z tetradecedienyl CoA + H2O → 3 hydroxy 5Z 8Z tetradecedienic acid + CoA + H+  (cytosol)
   Genes: k141_134_42

34. R 3 Hydroxyacid Acyl CoA Synthetase  C142
   3 hydroxy 5Z 8Z tetradecedienic acid + ATP + CoA → 3 hydroxy 5Z 8Z tetradecedienyl CoA + AMP + Diphosphate  (cytosol)
   Genes: k141_41_167

35. 3R  3 Hydroxyacyl CoANADP oxidoreductase, EC 1.1.1.36
   3-Oxohexanoyl-CoA + H+ + NADPH ⇌ (R)-Hydroxyhexanoyl-CoA + NADP+  (cytosol)
   Genes: k141_128_67

36. R hydroxy acyl CoA thioesterase  C60
   (R)-Hydroxyhexanoyl-CoA + H2O → 3 hydroxyhexanoic acid + CoA + H+  (cytosol)
   Genes: k141_134_42

37. R 3 Hydroxyacid Acyl CoA Synthetase  C60
   3 hydroxyhexanoic acid + ATP + CoA → (R)-Hydroxyhexanoyl-CoA + AMP + Diphosphate  (cytosol)
   Genes: k141_41_167

38. 3R  3 Hydroxyacyl CoANADP oxidoreductase
   3 oxoheptanoyl CoA + H+ + NADPH ⇌ 3 Hydroxyheptanoyl CoA + NADP+  (cytosol)
   Genes: k141_128_67

39. R hydroxy acyl CoA thioesterase  C70
   3 Hydroxyheptanoyl CoA + H2O → 3 hydroxyheptanoic acid + CoA + H+  (cytosol)
   Genes: k141_134_42

40. R 3 Hydroxyacid Acyl CoA Synthetase  C70
   3 hydroxyheptanoic acid + ATP + CoA → 3 Hydroxyheptanoyl CoA + AMP + Diphosphate  (cytosol)
   Genes: k141_41_167

41. 3R  3 Hydroxyacyl CoANADP oxidoreductase
   3 Oxononanoyl CoA + H+ + NADPH ⇌ 3 Hydroxynonanoyl CoA + NADP+  (cytosol)
   Genes: k141_128_67

42. R hydroxy acyl CoA thioesterase  C90
   3 Hydroxynonanoyl CoA + H2O → 3 hydroxynonanoic acid + CoA + H+  (cytosol)
   Genes: k141_134_42

43. R 3 Hydroxyacid Acyl CoA Synthetase  C90
   3 hydroxynonanoic acid + ATP + CoA → 3 Hydroxynonanoyl CoA + AMP + Diphosphate  (cytosol)
   Genes: k141_41_167

44. R  Hydroxyacyl CoANADP oxidoreductase
   3 Oxophenyldecanoyl CoA + H+ + NADPH ⇌ 3 Hydroxyphenyldecanoyl CoA + NADP+  (cytosol)
   Genes: k141_128_67

45. R hydroxy phenyl acyl CoA thioesterase  Phenyl C100
   3 Hydroxyphenyldecanoyl CoA + H2O → 3 Hydroxy 10 phenyldecanoic acid + CoA + H+  (cytosol)
   Genes: k141_134_42

46. R 3 Hydroxyacid Acyl CoA Synthetase  Phenyl C100
   3 Hydroxy 10 phenyldecanoic acid + ATP + CoA → 3 Hydroxyphenyldecanoyl CoA + AMP + Diphosphate  (cytosol)
   Genes: k141_41_167

47. R  Hydroxyacyl CoANADP oxidoreductase
   3 Oxophenylbutanoyl CoA + H+ + NADPH ⇌ 3 Hydroxyphenylbutanoyl CoA + NADP+  (cytosol)
   Genes: k141_128_67

48. R hydroxy phenyl acyl CoA thioesterase  Phenyl C40
   3 Hydroxyphenylbutanoyl CoA + H2O → 3 Hydroxyphenylbutanoic acid + CoA + H+  (cytosol)
   Genes: k141_134_42

49. R 3 Hydroxyacid Acyl CoA Synthetase  Phenyl C40
   3 Hydroxyphenylbutanoic acid + ATP + CoA → 3 Hydroxyphenylbutanoyl CoA + AMP + Diphosphate  (cytosol)
   Genes: k141_41_167

50. R  Hydroxyacyl CoANADP oxidoreductase
   3 Oxophenylpentanoyl CoA + H+ + NADPH ⇌ 3 Hydroxyphenylpentanoyl CoA + NADP+  (cytosol)
   Genes: k141_128_67

51. R hydroxy phenyl acyl CoA thioesterase  Phenyl C50
   3 Hydroxyphenylpentanoyl CoA + H2O → 3 Hydroxy 5 phenylpentanoic acic + CoA + H+  (cytosol)
   Genes: k141_134_42

52. R 3 Hydroxyacid Acyl CoA Synthetase  Phenyl C50
   3 Hydroxy 5 phenylpentanoic acic + ATP + CoA → 3 Hydroxyphenylpentanoyl CoA + AMP + Diphosphate  (cytosol)
   Genes: k141_41_167

53. R  Hydroxyacyl CoANADP oxidoreductase
   3 Oxophenylhexanoyl CoA + H+ + NADPH ⇌ 3 Hydroxyphenylhexanoyl CoA + NADP+  (cytosol)
   Genes: k141_128_67

54. R hydroxy phenyl acyl CoA thioesterase  Phenyl C60
   3 Hydroxyphenylhexanoyl CoA + H2O → 3 Hydroxy 6 phenylhexanoic acid + CoA + H+  (cytosol)
   Genes: k141_134_42

55. R 3 Hydroxyacid Acyl CoA Synthetase  Phenyl C60
   3 Hydroxy 6 phenylhexanoic acid + ATP + CoA → 3 Hydroxyphenylhexanoyl CoA + AMP + Diphosphate  (cytosol)
   Genes: k141_41_167

56. R  Hydroxyacyl CoANADP oxidoreductase
   3 Oxophenylheptanoyl CoA + H+ + NADPH ⇌ 3 Hydroxyphenylheptanoyl CoA + NADP+  (cytosol)
   Genes: k141_128_67

57. R hydroxy phenyl acyl CoA thioesterase  Phenyl C70
   3 Hydroxyphenylheptanoyl CoA + H2O → 3 Hydroxy 7 phenylheptanoic acid + CoA + H+  (cytosol)
   Genes: k141_134_42

58. R 3 Hydroxyacid Acyl CoA Synthetase  Phenyl C70
   3 Hydroxy 7 phenylheptanoic acid + ATP + CoA → 3 Hydroxyphenylheptanoyl CoA + AMP + Diphosphate  (cytosol)
   Genes: k141_41_167

59. R  Hydroxyacyl CoANADP oxidoreductase
   3 Oxophenyloctanoyl CoA + H+ + NADPH ⇌ 3 Hydroxyphenyloctanoyl CoA + NADP+  (cytosol)
   Genes: k141_128_67

60. R hydroxy phenyl acyl CoA thioesterase  Phenyl C80
   3 Hydroxyphenyloctanoyl CoA + H2O → 3 Hydroxy 8 phenyloctanoic acid + CoA + H+  (cytosol)
   Genes: k141_134_42

61. R 3 Hydroxyacid Acyl CoA Synthetase  Phenyl C80
   3 Hydroxy 8 phenyloctanoic acid + ATP + CoA → 3 Hydroxyphenyloctanoyl CoA + AMP + Diphosphate  (cytosol)
   Genes: k141_41_167

62. R  Hydroxyacyl CoANADP oxidoreductase
   3 Oxophenylnonanoyl CoA + H+ + NADPH ⇌ 3 Hydroxyphenylnonanoyl CoA + NADP+  (cytosol)
   Genes: k141_128_67

63. R hydroxy phenyl acyl CoA thioesterase  Phenyl C90
   3 Hydroxyphenylnonanoyl CoA + H2O → 3 Hydroxy 9 phenylnonanoic acid + CoA + H+  (cytosol)
   Genes: k141_134_42

64. R 3 Hydroxyacid Acyl CoA Synthetase  Phenyl C90
   3 Hydroxy 9 phenylnonanoic acid + ATP + CoA → 3 Hydroxyphenylnonanoyl CoA + AMP + Diphosphate  (cytosol)
   Genes: k141_41_167

65. R  Hydroxyacyl CoANADP oxidoreductase
   3 Oxo 6 acetylthiohexanoyl CoA + H+ + NADPH ⇌ 3 Hydroxy 6 acetylthiohexanoyl CoA + NADP+  (cytosol)
   Genes: k141_128_67

66. R hydroxy acetylthio acyl CoA thioesterase  Acetylthio C60
   3 Hydroxy 6 acetylthiohexanoyl CoA + H2O → 3 Hydroxy 6acetylthiohexanoic acid + CoA + H+  (cytosol)
   Genes: k141_134_42

67. R 3 Hydroxyacid Acyl CoA Synthetase  Acetylthio C60
   3 Hydroxy 6acetylthiohexanoic acid + ATP + CoA → 3 Hydroxy 6 acetylthiohexanoyl CoA + AMP + Diphosphate  (cytosol)
   Genes: k141_41_167

68. R 3 Hydroxyacid Acyl CoA Synthetase  C160
   3 Hydroxyhexadecanoic acid + ATP + CoA → 3 Hydroxyhexadecanoyl CoA + AMP + Diphosphate  (cytosol)
   Genes: k141_41_167

69. R hydroxy acyl CoA thioesterase  C160
   3 Hydroxyhexadecanoyl CoA + H2O → 3 Hydroxyhexadecanoic acid + CoA + H+  (cytosol)
   Genes: k141_134_42

70. R 3 Hydroxyacid Acyl CoA Synthetase  C50
   3 Hydroxypentanoic acid + ATP + CoA → 3 Hydroxpypentoyl CoA + AMP + Diphosphate  (cytosol)
   Genes: k141_41_167

71. R hydroxy acyl CoA thioesterase  C50
   3 Hydroxpypentoyl CoA + H2O → 3 Hydroxypentanoic acid + CoA + H+  (cytosol)
   Genes: k141_134_42

72. R 3 Hydroxyacid Acyl CoA Synthetase  Acetylthio C40
   3 Hydroxy 4 acetylthiobutanoic acid + ATP + CoA → 3 Hydroxy 4 acetylthiobutanyl CoA + AMP + Diphosphate  (cytosol)
   Genes: k141_41_167

73. R hydroxy acetylthio acyl CoA thioesterase  Acetylthio C40
   3 Hydroxy 4 acetylthiobutanyl CoA + H2O → 3 Hydroxy 4 acetylthiobutanoic acid + CoA + H+  (cytosol)
   Genes: k141_134_42

Genes: k141_41_167, k141_134_42, k141_128_67

Subsystem: PHAs Metabolism